One subsystem of SRR9205697.asm1 (Gibbons-Lab/2021_microbiome_course_data), a genome-scale metabolic model of an organism or community that the file does not name: 3 reactions and 2 genes.
The model file names no subsystems; reactions are grouped by the subsystem or pathway that their identifiers have in BiGG, VMH, KEGG or MetaCyc, so a group may be only a fragment of its pathway.

- Acetate + ATP => Acetyl adenylate + Diphosphate in the cytosol. Acetate CoA ligase AMP-forming, encoded by k141_6_53.
- Acetyl adenylate + CoA <=> Acetyl-CoA + AMP in the cytosol. Acetyl adenylate CoA ligase AMP-forming, encoded by k141_6_53.
- Alpha D-glucose <=> D-Glucose in the cytosol. Aldose 1-epimerase (EC 5.1.3.3), encoded by k141_40_22. MetaNetX MNXR137960.

Genes: k141_6_53, k141_40_22

Subsystem: Carbohydrate Metabolism